Nicotinate and nicotinamide metabolism - Rhizobium sp. 32-5/1
KEGG pathway rhio00760
Organism: Rhizobium sp. 32-5/1 (Prokaryotes > Bacteria > Alphaproteobacteria > Rhizobium)
Genes are placed on KEGG's reference pathway by orthology. The organism may not use every step.
Only part of this genome's gene assignments is listed here.
Class: Metabolism > Metabolism of cofactors and vitamins

[Reactions]
- Iminoaspartate => Quinolinate. Quinolinate + 2 H2O + Orthophosphate <=> Iminoaspartate + Glycerone phosphate (R04292, EC 2.5.1.72). Catalysed by quinolinate synthase: nadA (P6U16_04060).
- Deamino-NAD+ => NAD+. ATP + Deamino-NAD+ + Ammonia <=> AMP + Diphosphate + NAD+ (R00189, EC 6.3.1.5). Catalysed by NAD+ synthase: P6U16_21120.
- Nicotinate D-ribonucleotide => Nicotinate D-ribonucleoside. Nicotinate D-ribonucleotide + H2O <=> Nicotinate D-ribonucleoside + Orthophosphate (R03346, EC 3.1.3.5). Catalysed by 5'/3'-nucleotidase: surE (P6U16_01575).
- Deamino-NAD+ => Nicotinate D-ribonucleotide. Deamino-NAD+ + H2O <=> AMP + Nicotinate D-ribonucleotide (R03004, EC 3.6.1.22, 3.6.1.9). Catalysed by NAD+ diphosphatase: nudC (P6U16_10295); nucleoside triphosphate diphosphatase: mazG (P6U16_01955).
- NAD+ => Nicotinamide D-ribonucleotide. NAD+ + H2O <=> AMP + Nicotinamide D-ribonucleotide (R00103, EC 3.6.1.22, 3.6.1.9). Catalysed by NAD+ diphosphatase: nudC; nucleoside triphosphate diphosphatase: mazG.
- Nicotinamide D-ribonucleotide => Nicotinamide-beta-riboside. Nicotinamide D-ribonucleotide + H2O <=> Nicotinamide-beta-riboside + Orthophosphate (R02323, EC 3.1.3.5). Catalysed by 5'/3'-nucleotidase: surE.
